One subsystem of Model Exported from COBRA Toolbox (emilpaulitz/PCM), a genome-scale metabolic model of Arabidopsis thaliana: 6 reactions and 3 genes.

1. AICAR transformylase, EC 2.1.2.3
   10-Formyltetrahydrofolate + 5-amino-1-(5-phospho-D-ribosyl)imidazole-4-carboxamide -> 5,6,7,8-Tetrahydrofolate + 5-Formamidoimidazole-4-carboxamide ribotide  (chloroplast)

2. FGAM_L-glutamate amido-ligase, EC 6.3.5.3
   H2O, water + Adenosine 5-triphosphate + Glutamine + 5-phosphoribosyl-formylglycinamide -> Adenosine 5-diphosphate + Orthophosphate + Glutamate + H+, proton + 5-phosphoribosyl-N-formyl glycineamidine  (chloroplast)

3. 2-Formamido-5-phospo-ribosyl acetamide cyclo-ligase, EC 6.3.3.1
   Adenosine 5-triphosphate + 5-phosphoribosyl-N-formyl glycineamidine -> Adenosine 5-diphosphate + Orthophosphate + H+, proton + 5-Aminoimidazole ribonucleotide  (chloroplast)
   Genes: LOC120110191 or lcl_NC_052392.1_prot_XP_038980436.1_368

4. PIMCAR carboxy-lyase, EC 4.1.1.21
   CO2, carbon dioxide + 5-Aminoimidazole ribonucleotide -> H+, proton + 5-amino-1-(5-phosphonato-D-ribosyl)imidazolium-4-carboxylate  (chloroplast)
   Genes: LOC103708454

5. SAICAR synthetase, EC 6.3.2.6
   Adenosine 5-triphosphate + Aspartate + 5-amino-1-(5-phosphonato-D-ribosyl)imidazolium-4-carboxylate -> Adenosine 5-diphosphate + Orthophosphate + 2 H+, proton + (2S)-2-[5-amino-1-(5-O-phosphonato-beta-D-ribosyl)imidazole-4-carboxamido]succinate  (chloroplast)

6. PRAM_GAR lygase, EC 6.3.4.13
   Adenosine 5-triphosphate + Glycine + 5-phospho-beta-D-ribosylaminium -> Adenosine 5-diphosphate + Orthophosphate + H+, proton + 5-phosphoribosylglycineamide  (chloroplast)

Genes: LOC120110191, lcl_NC_052392.1_prot_XP_038980436.1_368, LOC103708454

Subsystem: IMP synthesis